2-Oxocarboxylic acid metabolism - Phreatobacter cathodiphilus
KEGG pathway phr01210
Organism: Phreatobacter cathodiphilus (Prokaryotes > Bacteria > Alphaproteobacteria > Phreatobacter)
Projected from a reference pathway through KEGG orthologs, so not all of it need apply to this organism.
Class: Pathway map

Valine/isoleucine biosynthesis, pyruvate => valine / 2-oxobutanoate => isoleucine (module M00019, complete in this genome)
Step 1: Pyruvate => (S)-2-Acetolactate. (S)-2-Acetolactate + CO2 <=> 2 Pyruvate (R00226, EC 2.2.1.6). Catalysed by acetolactate synthase I/II/III large subunit: C6569_00850, C6569_01200, C6569_01970, C6569_13850, C6569_15315, C6569_17575; acetolactate synthase I/III small subunit: C6569_01185.
Step 2: (S)-2-Acetolactate <=> 3-Hydroxy-3-methyl-2-oxobutanoic acid (R05071, EC 1.1.1.86). Catalysed by ketol-acid reductoisomerase: C6569_01170.
Step 3: 3-Hydroxy-3-methyl-2-oxobutanoic acid => (R)-2,3-Dihydroxy-3-methylbutanoate. (R)-2,3-Dihydroxy-3-methylbutanoate + NADP+ <=> 3-Hydroxy-3-methyl-2-oxobutanoic acid + NADPH + H+ (R04440, EC 1.1.1.86). Catalysed by ketol-acid reductoisomerase: C6569_01170.
Alternative to steps 2-3: (S)-2-Acetolactate => (R)-2,3-Dihydroxy-3-methylbutanoate. (R)-2,3-Dihydroxy-3-methylbutanoate + NADP+ <=> (S)-2-Acetolactate + NADPH + H+ (R04439, EC 1.1.1.86). Catalysed by ketol-acid reductoisomerase: C6569_01170.
Step 4: (R)-2,3-Dihydroxy-3-methylbutanoate => 3-Methyl-2-oxobutanoic acid. (R)-2,3-Dihydroxy-3-methylbutanoate <=> 3-Methyl-2-oxobutanoic acid + H2O (R04441, EC 4.2.1.9). Catalysed by dihydroxy-acid dehydratase: ilvD (C6569_08265), C6569_09840.
Step 5: 3-Methyl-2-oxobutanoic acid <=> L-Valine. L-Valine + 2-Oxoglutarate <=> 3-Methyl-2-oxobutanoic acid + L-Glutamate (R01214, EC 2.6.1.42). Catalysed by branched-chain amino acid aminotransferase: C6569_02505, C6569_03090, C6569_07020.
Step 6: New starting compound: 2-Oxobutanoate => (S)-2-Aceto-2-hydroxybutanoate. Pyruvate + 2-Oxobutanoate <=> (S)-2-Aceto-2-hydroxybutanoate + CO2 (R08648, EC 2.2.1.6). Catalysed by acetolactate synthase I/II/III large subunit: C6569_00850, C6569_01200, C6569_01970, C6569_13850, C6569_15315, C6569_17575; acetolactate synthase I/III small subunit: C6569_01185.
Step 7: (S)-2-Aceto-2-hydroxybutanoate <=> (R)-3-Hydroxy-3-methyl-2-oxopentanoate (R05069, EC 1.1.1.86). Catalysed by ketol-acid reductoisomerase: C6569_01170.
Step 8: (R)-3-Hydroxy-3-methyl-2-oxopentanoate => (R)-2,3-Dihydroxy-3-methylpentanoate. (R)-2,3-Dihydroxy-3-methylpentanoate + NADP+ <=> (R)-3-Hydroxy-3-methyl-2-oxopentanoate + NADPH + H+ (R05068, EC 1.1.1.86). Catalysed by ketol-acid reductoisomerase: C6569_01170.
Step 9: (R)-2,3-Dihydroxy-3-methylpentanoate => (S)-3-Methyl-2-oxopentanoic acid. (R)-2,3-Dihydroxy-3-methylpentanoate <=> (S)-3-Methyl-2-oxopentanoic acid + H2O (R05070, EC 4.2.1.9). Catalysed by dihydroxy-acid dehydratase: ilvD, C6569_09840.
Step 10: (S)-3-Methyl-2-oxopentanoic acid <=> L-Isoleucine. L-Isoleucine + 2-Oxoglutarate <=> (S)-3-Methyl-2-oxopentanoic acid + L-Glutamate (R02199, EC 2.6.1.42). Catalysed by branched-chain amino acid aminotransferase: C6569_02505, C6569_03090, C6569_07020.

Citrate cycle, first carbon oxidation, oxaloacetate => 2-oxoglutarate (module M00010, complete in this genome)
Step 1: Oxaloacetate + Acetyl-CoA => Citrate. Citrate + CoA <=> Acetyl-CoA + H2O + Oxaloacetate (R00351, EC 2.3.3.1). Catalysed by citrate synthase: gltA (C6569_07780).
Step 2: Citrate => Isocitrate. Citrate <=> cis-Aconitate + H2O (R01325, EC 4.2.1.3). Catalysed by aconitate hydratase A / 2-methylisocitrate dehydratase: acnA (C6569_20025). Then: Isocitrate <=> cis-Aconitate + H2O (R01900, EC 4.2.1.3). Catalysed by aconitate hydratase A / 2-methylisocitrate dehydratase: acnA. Alternatively: Citrate <=> Isocitrate (R01324, EC 4.2.1.3). Catalysed by aconitate hydratase A / 2-methylisocitrate dehydratase: acnA.
Step 3: Isocitrate => 2-Oxoglutarate. Isocitrate + NADP+ <=> Oxalosuccinate + NADPH + H+ (R01899, EC 1.1.1.42). Catalysed by isocitrate dehydrogenase: C6569_10410. Then: Oxalosuccinate <=> 2-Oxoglutarate + CO2 (R00268, EC 1.1.1.42). Catalysed by isocitrate dehydrogenase: C6569_10410. Alternatively: Isocitrate + NADP+ <=> 2-Oxoglutarate + CO2 + NADPH + H+ (R00267, EC 1.1.1.42). Catalysed by isocitrate dehydrogenase: C6569_10410.

Ornithine biosynthesis, glutamate => ornithine (module M00028, complete in this genome)
Step 1: L-Glutamate => N-Acetyl-L-glutamate. Acetyl-CoA + L-Glutamate <=> CoA + N-Acetyl-L-glutamate (R00259, EC 2.3.1.1). Catalysed by glutamate N-acetyltransferase / amino-acid N-acetyltransferase: C6569_19930.
Step 2: N-Acetyl-L-glutamate => N-Acetyl-L-glutamate 5-phosphate. ATP + N-Acetyl-L-glutamate <=> ADP + N-Acetyl-L-glutamate 5-phosphate (R02649, EC 2.7.2.8). Catalysed by acetylglutamate kinase: argB (C6569_15635).
Step 3: N-Acetyl-L-glutamate 5-phosphate => N-Acetyl-L-glutamate 5-semialdehyde. N-Acetyl-L-glutamate 5-semialdehyde + Orthophosphate + NADP+ <=> N-Acetyl-L-glutamate 5-phosphate + NADPH + H+ (R03443, EC 1.2.1.38). Catalysed by N-acetyl-gamma-glutamyl-phosphate reductase: C6569_08910.
Step 4: N-Acetyl-L-glutamate 5-semialdehyde => N-Acetylornithine. N-Acetylornithine + 2-Oxoglutarate <=> N-Acetyl-L-glutamate 5-semialdehyde + L-Glutamate (R02283, EC 2.6.1.11). Catalysed by acetylornithine/N-succinyldiaminopimelate aminotransferase: C6569_14100.
Step 5: N-Acetylornithine => L-Ornithine. N-Acetylornithine + H2O <=> Acetate + L-Ornithine (R00669, EC 3.5.1.16). Catalysed by acetylornithine deacetylase: C6569_04755, C6569_04760, argE (C6569_06840), argE (C6569_15310). Alternatively: N-Acetylornithine + L-Glutamate <=> L-Ornithine + N-Acetyl-L-glutamate (R02282, EC 2.3.1.35). Catalysed by glutamate N-acetyltransferase / amino-acid N-acetyltransferase: C6569_19930.

Leucine biosynthesis, 2-oxoisovalerate => 2-oxoisocaproate (module M00432, complete in this genome)
Step 1: 3-Methyl-2-oxobutanoic acid + Acetyl-CoA => alpha-Isopropylmalate. alpha-Isopropylmalate + CoA <=> Acetyl-CoA + 3-Methyl-2-oxobutanoic acid + H2O (R01213, EC 2.3.3.13). Catalysed by 2-isopropylmalate synthase: C6569_04045, C6569_14605.
Step 2: alpha-Isopropylmalate => (2R,3S)-3-Isopropylmalate. alpha-Isopropylmalate <=> 2-Isopropylmaleate + H2O (R03968, EC 4.2.1.33). Catalysed by 3-isopropylmalate/(R)-2-methylmalate dehydratase large subunit: leuC (C6569_04680), leuC (C6569_14090); 3-isopropylmalate/(R)-2-methylmalate dehydratase small subunit: leuD (C6569_04675), leuD (C6569_21000). Then: (2R,3S)-3-Isopropylmalate <=> 2-Isopropylmaleate + H2O (R04001, EC 4.2.1.33). Catalysed by 3-isopropylmalate/(R)-2-methylmalate dehydratase large subunit: leuC; 3-isopropylmalate/(R)-2-methylmalate dehydratase small subunit: leuD.
Step 3: (2R,3S)-3-Isopropylmalate => 4-Methyl-2-oxopentanoate. (2R,3S)-3-Isopropylmalate + NAD+ <=> (2S)-2-Isopropyl-3-oxosuccinate + NADH + H+ (R04426, EC 1.1.1.85). Catalysed by 3-isopropylmalate dehydrogenase: leuB (C6569_20165). Then: 4-Methyl-2-oxopentanoate + CO2 <=> (2S)-2-Isopropyl-3-oxosuccinate (R01652). Non-enzymatic.

Isoleucine biosynthesis, pyruvate => 2-oxobutanoate (module M00535, partly present)
Step 1: Pyruvate => (R)-2-Methylmalate. Reaction R07399. No gene is listed for this step.
Step 2: (R)-2-Methylmalate => 2-Methylmaleate. (R)-2-Methylmalate <=> 2-Methylmaleate + H2O (R03896, EC 4.2.1.35). Catalysed by 3-isopropylmalate/(R)-2-methylmalate dehydratase large subunit: leuC; 3-isopropylmalate/(R)-2-methylmalate dehydratase small subunit: leuD.
Step 3: 2-Methylmaleate => D-erythro-3-Methylmalate. 2-Methylmaleate + H2O <=> D-erythro-3-Methylmalate (R03898, EC 4.2.1.35). Catalysed by 3-isopropylmalate/(R)-2-methylmalate dehydratase large subunit: leuC; 3-isopropylmalate/(R)-2-methylmalate dehydratase small subunit: leuD.
Step 4: D-erythro-3-Methylmalate => 2-Oxobutanoate. 2-Oxobutanoate + CO2 + NADH + H+ <=> D-erythro-3-Methylmalate + NAD+ (R00994, EC 1.1.1.85). Catalysed by 3-isopropylmalate dehydrogenase: leuB.

Further reactions
L-Aspartate => 4-Phospho-L-aspartate. ATP + L-Aspartate <=> ADP + 4-Phospho-L-aspartate (R00480, EC 2.7.2.4). Catalysed by aspartate kinase: C6569_20105.
4-Phospho-L-aspartate => L-Aspartate 4-semialdehyde. L-Aspartate 4-semialdehyde + Orthophosphate + NADP+ <=> 4-Phospho-L-aspartate + NADPH + H+ (R02291, EC 1.2.1.11). Catalysed by aspartate-semialdehyde dehydrogenase: C6569_16950.
Links 2-Oxoglutarate + L-Phenylalanine and L-Glutamate + Phenylpyruvate. L-Phenylalanine + 2-Oxoglutarate <=> Phenylpyruvate + L-Glutamate (R00694, EC 2.6.1.1). Catalysed by aspartate aminotransferase: C6569_11610.
Links 2-Oxoglutarate + L-Tyrosine and L-Glutamate + 3-(4-Hydroxyphenyl)pyruvate. L-Tyrosine + 2-Oxoglutarate <=> 3-(4-Hydroxyphenyl)pyruvate + L-Glutamate (R00734, EC 2.6.1.1). Catalysed by aspartate aminotransferase: C6569_11610.
2-Oxoglutarate => Succinyl-CoA. 2-Oxoglutarate + CoA + NAD+ <=> Succinyl-CoA + CO2 + NADH + H+ (R08549, EC 1.2.1.105). Catalysed by 2-oxoglutarate dehydrogenase E1 component: sucA (C6569_01330); dihydrolipoyl dehydrogenase: C6569_01315, lpdA (C6569_07510); 2-oxoglutarate dehydrogenase E2 component (dihydrolipoamide succinyltransferase): C6569_01325.
2-Oxoadipate => Glutaryl-CoA. 2-Oxoadipate + CoA + NAD+ <=> Glutaryl-CoA + CO2 + NADH + H+ (R01933, EC 1.2.1.-). Catalysed by dihydrolipoyl dehydrogenase: C6569_01315, lpdA; 2-oxoglutarate dehydrogenase E2 component (dihydrolipoamide succinyltransferase): C6569_01325.
Pyruvate => Acetyl-CoA. Pyruvate + CoA + NAD+ <=> Acetyl-CoA + CO2 + NADH + H+ (R00209, EC 1.2.1.104). Catalysed by pyruvate dehydrogenase E1 component subunit alpha: pdhA (C6569_07485); pyruvate dehydrogenase E1 component subunit beta: C6569_07490; pyruvate dehydrogenase E1 component: C6569_18680; dihydrolipoyl dehydrogenase: C6569_01315, lpdA; pyruvate dehydrogenase E2 component (dihydrolipoyllysine-residue acetyltransferase): C6569_07500.
3-Methyl-2-oxobutanoic acid => 2-Methylpropanoyl-CoA. 3-Methyl-2-oxobutanoic acid + CoA + NAD+ <=> 2-Methylpropanoyl-CoA + CO2 + NADH + H+ (R01210, EC 1.2.1.25). Catalysed by dihydrolipoyl dehydrogenase: C6569_01315, lpdA.
2-Oxobutanoate <=> (S)-2-Aminobutanoate. (S)-2-Aminobutanoate + 2-Oxoglutarate <=> 2-Oxobutanoate + L-Glutamate (R10991, EC 2.6.1.42). Catalysed by branched-chain amino acid aminotransferase: C6569_02505, C6569_03090, C6569_07020.
(S)-3-Methyl-2-oxopentanoic acid => (S)-2-Methylbutanoyl-CoA. (S)-3-Methyl-2-oxopentanoic acid + CoA + NAD+ <=> (S)-2-Methylbutanoyl-CoA + CO2 + NADH + H+ (R03171, EC 1.2.1.25). Catalysed by dihydrolipoyl dehydrogenase: C6569_01315, lpdA.
Oxaloacetate <=> L-Aspartate. L-Aspartate + 2-Oxoglutarate <=> Oxaloacetate + L-Glutamate (R00355, EC 2.6.1.1). Catalysed by aspartate aminotransferase: C6569_11610.
alpha-Isopropylmalate => (2R,3S)-3-Isopropylmalate. (2R,3S)-3-Isopropylmalate <=> alpha-Isopropylmalate (R10170, EC 4.2.1.33). Catalysed by 3-isopropylmalate/(R)-2-methylmalate dehydratase large subunit: leuC; 3-isopropylmalate/(R)-2-methylmalate dehydratase small subunit: leuD.
(2R,3S)-3-Isopropylmalate => 4-Methyl-2-oxopentanoate. (2R,3S)-3-Isopropylmalate + NAD+ <=> 4-Methyl-2-oxopentanoate + CO2 + NADH + H+ (R10052, EC 1.1.1.85). Catalysed by 3-isopropylmalate dehydrogenase: leuB.
4-Methyl-2-oxopentanoate <=> L-Leucine. L-Leucine + 2-Oxoglutarate <=> 4-Methyl-2-oxopentanoate + L-Glutamate (R01090, EC 2.6.1.42). Catalysed by branched-chain amino acid aminotransferase: C6569_02505, C6569_03090, C6569_07020.
4-Methyl-2-oxopentanoate => 3-Methylbutanoyl-CoA. 4-Methyl-2-oxopentanoate + CoA + NAD+ <=> 3-Methylbutanoyl-CoA + CO2 + NADH + H+ (R01651, EC 1.2.1.25). Catalysed by dihydrolipoyl dehydrogenase: C6569_01315, lpdA.
L-Alanine <=> Pyruvate. L-Alanine + Glyoxylate <=> Pyruvate + Glycine (R00369, EC 2.6.1.44). Catalysed by alanine-glyoxylate transaminase / serine-glyoxylate transaminase / serine-pyruvate transaminase: C6569_02270, C6569_03530.
2-(2'-Methylthio)ethylmalic acid <=> 3-(2'-Methylthio)ethylmalic acid (R08620, EC 4.2.1.170). Catalysed by 3-isopropylmalate/(R)-2-methylmalate dehydratase large subunit: leuC.
Links 2-Oxo-5-methylthiopentanoic acid and Homomethionine. 2-Oxo-5-methylthiopentanoic acid + L-Amino acid <=> Homomethionine + 2-Oxo acid (R08622, EC 2.6.1.-). Catalysed by branched-chain amino acid aminotransferase: C6569_02505, C6569_03090, C6569_07020.
2-(3'-Methylthio)propylmalic acid <=> 3-(3'-Methylthio)propylmalic acid (R08624, EC 4.2.1.170). Catalysed by 3-isopropylmalate/(R)-2-methylmalate dehydratase large subunit: leuC.
Links 2-Oxo-6-methylthiohexanoic acid and Dihomomethionine. 2-Oxo-6-methylthiohexanoic acid + L-Amino acid <=> Dihomomethionine + 2-Oxo acid (R08626, EC 2.6.1.-). Catalysed by branched-chain amino acid aminotransferase: C6569_02505, C6569_03090, C6569_07020.
2-(4'-Methylthio)butylmalic acid <=> 3-(4'-Methylthio)butylmalic acid (R08628, EC 4.2.1.170). Catalysed by 3-isopropylmalate/(R)-2-methylmalate dehydratase large subunit: leuC.
2-(5'-Methylthio)pentylmalic acid <=> 3-(5'-Methylthio)pentylmalic acid (R08634, EC 4.2.1.170). Catalysed by 3-isopropylmalate/(R)-2-methylmalate dehydratase large subunit: leuC.
2-(6'-Methylthio)hexylmalic acid <=> 3-(6'-Methylthio)hexylmalic acid (R08641, EC 4.2.1.170). Catalysed by 3-isopropylmalate/(R)-2-methylmalate dehydratase large subunit: leuC.
2-(7'-Methylthio)heptylmalic acid <=> 3-(7'-Methylthio)heptylmalic acid (R08645, EC 4.2.1.170). Catalysed by 3-isopropylmalate/(R)-2-methylmalate dehydratase large subunit: leuC.

Modules complete in this genome
Valine/isoleucine biosynthesis, pyruvate => valine / 2-oxobutanoate => isoleucine (M00019)
Ornithine biosynthesis, glutamate => ornithine (M00028)
Citrate cycle, first carbon oxidation, oxaloacetate => 2-oxoglutarate (M00010)
Leucine biosynthesis, 2-oxoisovalerate => 2-oxoisocaproate (M00432)
Pyruvate oxidation, pyruvate => acetyl-CoA (M00307)
